Generated by homology with MetaCyc database (JunGeng/Microbiota-D3): S-adenosyl-L-methionine cycle I
Organism: Streptococcus mutans UA159
3 reactions and 3 genes.

1. S-adenosylhomocysteine nucleosidase, EC 3.2.2.9
   S-adenosyl-L-homocysteine + H2O -> adenine + S-ribosyl-L-homocysteine  (system)
   Genes: NP_721966.1

2. S-ribosylhomocysteine lyase, EC 4.4.1.21
   S-ribosyl-L-homocysteine -> autoinducer 2 + L-homocysteine  (system)
   Genes: NP_720916.1

3. cobalamin-independent homocysteine transmethylase;cobalamin-independent methionine synthase;5-methyltetrahydropteroyltriglutamate:homocysteine S-methyltransferase;homocysteine methyltransferase, EC 2.1.1.14
   5-methyltetrahydropteroyl tri-L-glutamate + L-homocysteine <-> tetrahydropteroyl tri-L-glutamate + L-methionine  (system)
   Genes: NP_721282.1